Carbapenem biosynthesis - Burkholderia humptydooensis MSMB43
KEGG pathway bud00332
Organism: Burkholderia humptydooensis MSMB43 (Prokaryotes > Bacteria > Betaproteobacteria > Burkholderia)
Derived from the reference map by orthology, which does not show that the pathway is active here.
Class: Metabolism > Biosynthesis of other secondary metabolites

[Reactions]
* L-Glutamate => L-Glutamyl 5-phosphate. ATP + L-Glutamate <=> ADP + L-Glutamyl 5-phosphate (R00239, EC 2.7.2.11). Catalysed by glutamate 5-kinase: AQ610_02900.
* L-Glutamyl 5-phosphate => L-Glutamate 5-semialdehyde. L-Glutamate 5-semialdehyde + Orthophosphate + NADP+ <=> L-Glutamyl 5-phosphate + NADPH + H+ (R03313, EC 1.2.1.41). Catalysed by glutamate-5-semialdehyde dehydrogenase: AQ610_03235.
